45067.5 (emmamglass/ProbioticsAndWomensHealth): D-Alanine metabolism
Organism: Legionella lansingensis
3 reactions and 6 genes.
The model file names no subsystems; reactions are grouped by the subsystem or pathway that their identifiers have in BiGG, VMH, KEGG or MetaCyc, so a group may be only a fragment of its pathway.
Gene identifiers with a prefix, such as bmur:ABE28_024165, appear to be sequence matches in KEGG and can belong to other species.

1. ALAR (rxn38030_c), EC 5.1.1.1
   L-Alanine <=> D-Alanine  (cytosol)
   Genes: llg:44548918_01805

2. ALAALAr (rxn38070_c), EC 6.3.2.4
   2 D-Alanine + ATP => Ala-Ala + ADP + Phosphate + H+  (cytosol)
   Genes: bmur:ABE28_024165 or llg:44548918_02409 or gme:Gmet_0415 or emt:CPZ25_010890

3. D-Alanine Aminotransferase (rxn27774_c), EC 2.6.1.21
   2-Oxoglutarate + D-Alanine <=> Pyruvate + D-Glutamate  (cytosol)
   Genes: llg:44548918_01474